AGORA2 Streptococcus agalactiae GB00241: O-glycan degradation
Organism: Streptococcus agalactiae GB00241
4 reactions and 1 gene.

reaction | equation | compartment | EC | gene rule | PMID
GD1b synthase | CMP-N-acetyl-beta-neuraminate(2-) + ganglioside GM1 <=> CMP + GD1b + H+ | cytosol | - | SAG0319_RS118425 | -
GD2 synthase | N-Acetyl-D-galactosaminyl-1,4-beta-N-acetylneuraminyl-2,3-alpha-D- galactosyl-1,4-beta-D-glucosylceramide + CMP-N-acetyl-beta-neuraminate(2-) <=> CMP + GD2 + H+ | cytosol | - | SAG0319_RS118425 | -
GQ1 synthase | CMP-N-acetyl-beta-neuraminate(2-) + GT1a <=> CMP + GQ1 + H+ | cytosol | - | SAG0319_RS118425 | -
GT1b synthase | CMP-N-acetyl-beta-neuraminate(2-) + N-acetylneuraminosyl-D-galactosyl-N-acetyl-D-galactosaminyl-(N-acetylneuraminosyl)-D-galactosyl-D-glucosylceramide dianion <=> CMP + GT1b + H+ | cytosol | - | SAG0319_RS118425 | -